A KEGG organism pathway
Organism: Mycoplasma yeatsii (Prokaryotes > Bacteria > Mycoplasmatota > Mycoplasma)
The steps and any description are KEGG's general ones. This genome's genes are matched to them by orthology.

## Reaction sequence 1
Step 1: Acetyl-CoA <=> Acetyl phosphate. Acetyl-CoA + Orthophosphate <=> CoA + Acetyl phosphate (R00230, EC 2.3.1.8). Catalysed by phosphate acetyltransferase: pta (MYE_02205).
Step 2: Acetyl phosphate <=> Acetate. ATP + Acetate <=> ADP + Acetyl phosphate (R00315, EC 2.7.2.1). Catalysed by acetate kinase: ackA (MYE_02200).

## Reaction sequence 2 (genes listed for only part of it)
Step 1: CO2 + D-Ribulose 1,5-bisphosphate <=> 3-Phospho-D-glycerate. Reaction R00024. No gene is listed for this step.
Step 2: 3-Phospho-D-glycerate <=> 3-Phospho-D-glyceroyl phosphate. ATP + 3-Phospho-D-glycerate <=> ADP + 3-Phospho-D-glyceroyl phosphate (R01512, EC 2.7.2.3). Catalysed by phosphoglycerate kinase: pgk (MYE_02810).
Step 3: 3-Phospho-D-glyceroyl phosphate <=> D-Glyceraldehyde 3-phosphate. D-Glyceraldehyde 3-phosphate + Orthophosphate + NAD+ <=> 3-Phospho-D-glyceroyl phosphate + NADH + H+ (R01061, EC 1.2.1.12). Catalysed by glyceraldehyde 3-phosphate dehydrogenase (phosphorylating): gap (MYE_02815).
Step 4: D-Glyceraldehyde 3-phosphate <=> Glycerone phosphate (R01015, EC 5.3.1.1). Catalysed by triosephosphate isomerase (TIM): tpi (MYE_02930).
Step 5: D-Glyceraldehyde 3-phosphate + Glycerone phosphate <=> D-Fructose 1,6-bisphosphate. D-Fructose 1,6-bisphosphate <=> Glycerone phosphate + D-Glyceraldehyde 3-phosphate (R01068, EC 4.1.2.13). Catalysed by fructose-bisphosphate aldolase, class II: fba (MYE_03750).
Step 6: D-Fructose 1,6-bisphosphate <=> D-Fructose 6-phosphate. Reaction R00762. No gene is listed for this step.
Step 7: D-Fructose 6-phosphate + D-Glyceraldehyde 3-phosphate <=> D-Erythrose 4-phosphate + D-Xylulose 5-phosphate (R01067, EC 2.2.1.1). Catalysed by transketolase: tkt (MYE_01190).
Step 8: D-Erythrose 4-phosphate + Glycerone phosphate <=> Sedoheptulose 1,7-bisphosphate. Sedoheptulose 1,7-bisphosphate <=> Glycerone phosphate + D-Erythrose 4-phosphate (R01829, EC 4.1.2.13). Catalysed by fructose-bisphosphate aldolase, class II: fba.
Step 9: From the product of step 7: D-Erythrose 4-phosphate + D-Fructose 6-phosphate <=> Sedoheptulose 7-phosphate + D-Glyceraldehyde 3-phosphate. Reaction R08575. No gene is listed for this step.
Step 10: From the product of step 8: Sedoheptulose 1,7-bisphosphate <=> Sedoheptulose 7-phosphate. Reaction R01845. No gene is listed for this step.
Step 11: Sedoheptulose 7-phosphate + D-Glyceraldehyde 3-phosphate <=> D-Ribose 5-phosphate + D-Xylulose 5-phosphate (R01641, EC 2.2.1.1). Catalysed by transketolase: tkt.
Step 12: D-Ribose 5-phosphate <=> D-Ribulose 5-phosphate (R01056, EC 5.3.1.6). Catalysed by ribose 5-phosphate isomerase B: rpiB (MYE_00655).
Step 13: From the product of step 11: D-Xylulose 5-phosphate <=> D-Ribulose 5-phosphate. D-Ribulose 5-phosphate <=> D-Xylulose 5-phosphate (R01529, EC 5.1.3.1). Catalysed by ribulose-phosphate 3-epimerase: rpe (MYE_02760).
Step 14: D-Ribulose 5-phosphate <=> D-Ribulose 1,5-bisphosphate. Reaction R01523. No gene is listed for this step.

## Reaction sequence 3 (genes listed for only part of it)
Step 1: beta-D-Glucose 6-phosphate <=> D-Glucono-1,5-lactone 6-phosphate. Reaction R02736 or R10907. No gene is listed for this step.
Step 2: D-Glucono-1,5-lactone 6-phosphate <=> 6-Phospho-D-gluconate. Reaction R02035. No gene is listed for this step.
Step 3: 6-Phospho-D-gluconate <=> D-Ribulose 5-phosphate. 6-Phospho-D-gluconate + NADP+ <=> D-Ribulose 5-phosphate + CO2 + NADPH + H+ (R01528, EC 1.1.1.44). Catalysed by 6-phosphogluconate dehydrogenase: gndA (MYE_02575). Alternatively: 6-Phospho-D-gluconate + NAD+ <=> D-Ribulose 5-phosphate + CO2 + NADH + H+ (R10221, EC 1.1.1.343). Catalysed by 6-phosphogluconate dehydrogenase: gndA.
Step 4: D-Ribulose 5-phosphate <=> D-Xylulose 5-phosphate. Reaction R01529 (rpe), as in step 13 of reaction sequence 2.
Step 5: From the product of step 3: D-Ribulose 5-phosphate <=> D-Ribose 5-phosphate. Reaction R01056 (rpiB), as in step 12 of reaction sequence 2.
Step 6: D-Ribose 5-phosphate + D-Xylulose 5-phosphate <=> Sedoheptulose 7-phosphate + D-Glyceraldehyde 3-phosphate. Reaction R01641 (tkt), as in step 11 of reaction sequence 2.
Step 7: Sedoheptulose 7-phosphate + D-Glyceraldehyde 3-phosphate <=> D-Erythrose 4-phosphate + D-Fructose 6-phosphate. Reaction R08575. No gene is listed for this step.
Step 8: D-Erythrose 4-phosphate + D-Xylulose 5-phosphate <=> D-Fructose 6-phosphate + D-Glyceraldehyde 3-phosphate. Reaction R01067 (tkt), as in step 7 of reaction sequence 2.
Step 9: D-Fructose 6-phosphate <=> alpha-D-Glucose 6-phosphate. alpha-D-Glucose 6-phosphate <=> D-Fructose 6-phosphate (R13199, EC 5.3.1.9). Catalysed by glucose-6-phosphate isomerase: pgiB (MYE_02590).
Step 10: alpha-D-Glucose 6-phosphate <=> beta-D-Glucose 6-phosphate (R02739, EC 5.3.1.9). Catalysed by glucose-6-phosphate isomerase: pgiB.

## Further reactions
* Glycine <=> L-Serine. 5,10-Methylenetetrahydrofolate + Glycine + H2O <=> Tetrahydrofolate + L-Serine (R00945, EC 2.1.2.1). Catalysed by glycine hydroxymethyltransferase: glyA (MYE_00660).
* 2-Phospho-D-glycerate <=> Phosphoenolpyruvate. 2-Phospho-D-glycerate <=> Phosphoenolpyruvate + H2O (R00658, EC 4.2.1.11). Catalysed by enolase 1/2/3: eno (MYE_02465).
* 10-Formyltetrahydrofolate <=> 5,10-Methenyltetrahydrofolate. 5,10-Methenyltetrahydrofolate + H2O <=> 10-Formyltetrahydrofolate + H+ (R01655, EC 3.5.4.9). Catalysed by methylenetetrahydrofolate dehydrogenase (NADP+) / methenyltetrahydrofolate cyclohydrolase: folD (MYE_00950).
* 5,10-Methenyltetrahydrofolate <=> 5,10-Methylenetetrahydrofolate. 5,10-Methylenetetrahydrofolate + NADP+ <=> 5,10-Methenyltetrahydrofolate + NADPH (R01220, EC 1.5.1.5). Catalysed by methylenetetrahydrofolate dehydrogenase (NADP+) / methenyltetrahydrofolate cyclohydrolase: folD.
* D-Fructose 6-phosphate <=> D-Fructose 1,6-bisphosphate. ATP + D-Fructose 6-phosphate <=> ADP + D-Fructose 1,6-bisphosphate (R00756, EC 2.7.1.11). Catalysed by 6-phosphofructokinase 1: pfk (MYE_03080).
* Pyruvate <=> Phosphoenolpyruvate. ATP + Pyruvate <=> ADP + Phosphoenolpyruvate (R00200, EC 2.7.1.40). Catalysed by pyruvate kinase: pyk (MYE_03085).
* Pyruvate <=> Acetyl-CoA. Pyruvate + CoA + NAD+ <=> Acetyl-CoA + CO2 + NADH + H+ (R00209, EC 1.2.1.104). Catalysed by pyruvate dehydrogenase E1 component subunit alpha: pdhA (MYE_02225); pyruvate dehydrogenase E1 component subunit beta: pdhB (MYE_02220); dihydrolipoyl dehydrogenase: MYE_01795, pdhD (MYE_02210); pyruvate dehydrogenase E2 component (dihydrolipoyllysine-residue acetyltransferase): pdhC (MYE_02215).
* 2-Oxoglutarate <=> Succinyl-CoA. 2-Oxoglutarate + CoA + NAD+ <=> Succinyl-CoA + CO2 + NADH + H+ (R08549, EC 1.2.1.105). Catalysed by dihydrolipoyl dehydrogenase: MYE_01795, pdhD.
* D-Glyceraldehyde 3-phosphate <=> 3-Phospho-D-glycerate. D-Glyceraldehyde 3-phosphate + NADP+ + H2O <=> 3-Phospho-D-glycerate + NADPH + H+ (R01058, EC 1.2.1.9). Catalysed by glyceraldehyde-3-phosphate dehydrogenase (NADP+): gapN (MYE_01035).
* D-Ribose 5-phosphate <=> 5-Phospho-alpha-D-ribose 1-diphosphate. ATP + D-Ribose 5-phosphate <=> AMP + 5-Phospho-alpha-D-ribose 1-diphosphate (R01049, EC 2.7.6.1). Catalysed by ribose-phosphate pyrophosphokinase: prs (MYE_00375).
* L-Serine <=> 5,10-Methylenetetrahydromethanopterin. L-Serine + 5,6,7,8-Tetrahydromethanopterin <=> 5,10-Methylenetetrahydromethanopterin + Glycine + H2O (R09099, EC 2.1.2.1). Catalysed by glycine hydroxymethyltransferase: glyA.
* 2-Phospho-D-glycerate <=> 3-Phospho-D-glycerate (R01518, EC 5.4.2.12). Catalysed by 2,3-bisphosphoglycerate-independent phosphoglycerate mutase: gpmI (MYE_02920).
* alpha-D-Glucose 6-phosphate <=> beta-D-Fructose 6-phosphate (R02740, EC 5.3.1.9). Catalysed by glucose-6-phosphate isomerase: pgiB.
* 3'-Phosphoadenylyl sulfate <=> Adenylyl sulfate. 3'-Phosphoadenylyl sulfate + H2O <=> Adenylyl sulfate + Orthophosphate (R00508, EC 3.1.3.7). Catalysed by bifunctional oligoribonuclease and PAP phosphatase NrnA: MYE_01490, MYE_03735.
* Carbamoyl phosphate <=> Ammonia + CO2. ATP + Ammonia + HCO3- <=> ADP + Carbamoyl phosphate + H2O (R00150, EC 2.7.2.2). Catalysed by carbamate kinase: arcC (MYE_02855).
* Ethanol <=> Acetaldehyde. Ethanol + NAD+ <=> Acetaldehyde + NADH + H+ (R00754, EC 1.1.1.1). Catalysed by alcohol dehydrogenase, propanol-preferring: adh (MYE_00095).
* D-Fructose 1-phosphate <=> Glycerone phosphate. D-Fructose 1-phosphate <=> Glycerone phosphate + D-Glyceraldehyde (R02568, EC 4.1.2.13). Catalysed by fructose-bisphosphate aldolase, class II: fba.
* D-Glucose 1-phosphate <=> alpha-D-Glucose 6-phosphate (R00959, EC 5.4.2.2). Catalysed by phosphoglucomutase: manB (MYE_03625).
* (S)-Lactate <=> Pyruvate. (S)-Lactate + NAD+ <=> Pyruvate + NADH + H+ (R00703, EC 1.1.1.27). Catalysed by L-lactate dehydrogenase: ldh (MYE_00365).
* N-Succinyl-LL-2,6-diaminoheptanedioate <=> LL-2,6-Diaminoheptanedioate. N-Succinyl-LL-2,6-diaminoheptanedioate + H2O <=> Succinate + LL-2,6-Diaminoheptanedioate (R02734, EC 3.5.1.18). Catalysed by succinyl-diaminopimelate desuccinylase: pepV (MYE_01120).
* D-Allose 6-phosphate <=> D-Allulose 6-phosphate (R09030, EC 5.3.1.6). Catalysed by ribose 5-phosphate isomerase B: rpiB.
* trans-3-Chloro-2-propene-1-ol <=> trans-3-Chloroallyl aldehyde. trans-3-Chloro-2-propene-1-ol + NAD+ <=> trans-3-Chloroallyl aldehyde + NADH + H+ (R05233, EC 1.1.1.1). Catalysed by alcohol dehydrogenase, propanol-preferring: adh.
* cis-3-Chloro-2-propene-1-ol <=> cis-3-Chloroallyl aldehyde. cis-3-Chloro-2-propene-1-ol + NAD+ <=> cis-3-Chloroallyl aldehyde + NADH + H+ (R05234, EC 1.1.1.1). Catalysed by alcohol dehydrogenase, propanol-preferring: adh.
* 1-Hydroxymethylnaphthalene <=> 1-Naphthaldehyde. 1-Hydroxymethylnaphthalene + NAD+ <=> 1-Naphthaldehyde + NADH + H+ (R06917, EC 1.1.1.1). Catalysed by alcohol dehydrogenase, propanol-preferring: adh.
* (2-Naphthyl)methanol <=> 2-Naphthaldehyde. (2-Naphthyl)methanol + NAD+ <=> 2-Naphthaldehyde + NADH + H+ (R06927, EC 1.1.1.1). Catalysed by alcohol dehydrogenase, propanol-preferring: adh.

This pathway is Microbial metabolism in diverse environments - Mycoplasma yeatsii.
KEGG pathway myt01120
Class: Pathway map

## Modules complete in this genome
* Phosphate acetyltransferase-acetate kinase pathway, acetyl-CoA => acetate (M00579)
